allOutput (diCenzo-GC/S_meliloti_pSymA_swapping), a genome-scale metabolic model of an organism or community that the file does not name: subsystems with one or two reactions
The model file names no subsystems; reactions are grouped by the subsystem or pathway that their identifiers have in BiGG, VMH, KEGG or MetaCyc, so a group may be only a fragment of its pathway.

Taurine and hypotaurine metabolism
1. ATP:acetate phosphotransferase, EC 2.7.2.1, 2.7.2.15
   H+ + ATP + Acetate <-> Acetylphosphate + ADP  (cytosol)
   Genes: smb21184
2. Acetyl-CoA:orthophosphate acetyltransferase, EC 2.3.1.8
   H+ + Acetyl-CoA + Phosphate <-> Acetylphosphate + CoA  (cytosol)
   Genes: smb21532

Polycyclic aromatic hydrocarbon degradation
1. rxn03906, EC 1.14.13.1, 1.14.13.135
   2 H+ + NADH + O2 + 1-Hydroxy-2-naphthoate -> CO2 + H2O + NAD + 1,2-Naphthalenediol  (cytosol)
   Genes: smc02116

Butanoate metabolism
1. Malate NAD oxidoreductase decarboxylating, EC 1.1.1.83
   NAD + D-Malate -> CO2 + NADH + Pyruvate  (cytosol)
   Genes: sma1846 and sma1846
2. Acetoacetate:CoA ligase (AMP-forming), EC 6.2.1.16
   H+ + ATP + CoA + Acetoacetate -> PPi + AMP + Acetoacetyl-CoA  (cytosol)
   Genes: (smc00774 or sma0567) or ((smc00592 or smc02162 or smc00965 or smc00261))

pentose phosphate pathway (oxidative branch) I
1. D-Glucose-6-phosphate:NADP+ 1-oxoreductase, EC 1.1.1.363, 1.1.1.49
   NADP + D-glucose-6-phosphate <-> H+ + NADPH + 6-phospho-D-glucono-1-5-lactone  (cytosol)
   Genes: smc03070

superoxide radicals degradation
1. Superoxide:superoxide oxidoreductase, EC 1.15.1.1
   2 O2- -> H2O2 + O2  (cytosol)
   Genes: smc00043 or smc02597

trehalose biosynthesis I
1. UDPglucose:D-glucose-6-phosphate 1-alpha-D-glucosyltransferase, EC 2.4.1.15
   D-glucose-6-phosphate + UDP-glucose <-> Trehalose 6-phosphate + UDP  (cytosol)
   Genes: sma0233

Aminobenzoate degradation
1. 4-Nitrophenyl phosphate phosphohydrolase, EC 3.1.3.1, 3.1.3.2, 3.1.3.41
   H2O + 4-Nitrophenyl phosphate -> H+ + Phosphate + PNP  (cytosol)
   Genes: smc01907 or smc03108

Selenocompound metabolism
1. ATP:selenide, water phosphotransferase, EC 2.7.9.3
   ATP + H2O + Selenide <-> 2 H+ + Phosphate + AMP + Selenophosphate  (cytosol)
   Genes: sma0028

superpathway of chorismate metabolism
1. GTP 7,8-8,9-dihydrolase, EC 3.5.4.16
   H2O + GTP -> H+ + Formate + 7,8-Dihydroneopterin 3'-triphosphate  (cytosol)
   Genes: smc01005
2. 1,4-dihydroxy-2-naphthoate octaprenyltransferase, EC 2.5.1.74
   H+ + Farnesylfarnesylgeraniol + 1-4-Dihydroxy-2-naphthoate -> CO2 + PPi + 2-Demethylmenaquinol 8  (cytosol)
   Genes: unknown gene

Dioxin degradation
1. salicylate,NADH:oxygen oxidoreductase (1-hydroxylating,, EC 1.14.13.1
   2 H+ + NADH + O2 + SALC -> CO2 + H2O + NAD + Catechol  (cytosol)
   Genes: smc02116

Synthesis and degradation of ketone bodies
1. (S)-3-Hydroxy-3-methylglutaryl-CoA acetoacetate-lyase, EC 4.1.3.4
   HMG-CoA <-> Acetyl-CoA + Acetoacetate  (cytosol)
   Genes: smb21125
2. 3 Hydroxybutanoate NAD oxidoreductase, EC 1.1.1.30
   NAD + (R)-3-Hydroxybutanoate <-> H+ + NADH + Acetoacetate  (cytosol)
   Genes: smb21010

Biosynthesis of siderophore group nonribosomal peptides
1. Isochorismate pyruvate-hydrolase, EC 3.3.2.1
   H2O + Isochorismate -> Pyruvate + 2,3-Dihydroxy-2,3-dihydrobenzoate  (cytosol)
   Genes: sma1724

catechol degradation to beta-ketoadipate
1. 2,5-Dihydro-5-oxofuran-2-acetate lyase (decyclizing), EC 5.5.1.1
   Muconolactone <-> H+ + cis,cis-Muconate  (cytosol)
   Genes: smc00459

L-valine degradation I
1. 2-Methylpropanoyl-CoA:(acceptor) 2,3-oxidoreductase, EC 1.3.8.-
   Methacrylyl-CoA + FADH2 -> Isobutyryl-CoA + FAD  (cytosol)
   Genes: smb20753

superpathway of (Kdo)2-lipid A biosynthesis
1. D-Arabinose-5-phosphate ketol-isomerase, EC 5.3.1.13
   D-Arabinose5-phosphate <-> D-Ribulose5-phosphate  (cytosol)
   Genes: smc02268 or smb20830

superpathway of phospholipid biosynthesis I (bacteria)
1. stearoyl-glycerol-3-phosphate O-acyltransferase, EC 2.3.1.15
   Glycerol-3-phosphate + strcoa -> CoA + 1-octadecanoyl-sn-glycerol 3-phosphate  (cytosol)
   Genes: smc01362 and smc01784

Tryptophan metabolism
1. Indole-3-acetamide amidohydrolase, EC 3.5.1.4
   H2O + Indole-3-acetamide -> NH3 + Indoleacetate  (cytosol)
   Genes: sma1377
2. L-Tryptophan decarboxy-lyase, EC 4.1.1.105, 4.1.1.28
   H+ + L-Tryptophan -> CO2 + Tryptamine  (cytosol)
   Genes: smb21414

ATP biosynthesis
1. ATP synthase (four protons for one ATP), EC 3.6.3.14, 7.1.2.2
   ADP [cytosol] + Phosphate [cytosol] + 4 H+ [extracellular space] <-> 3 H+ [cytosol] + ATP [cytosol] + H2O [cytosol]
   Genes: smc00870 and smc02498 and (smc00868 or smc00869) and smc00872 and smc02501 and smc02500 and smc02499 and smc00871 and smc02502

long-chain fatty acid activation
1. fatty-acid--CoA ligase (octadecanoate), EC 6.2.1.3
   H+ + ATP + CoA + ocdca -> PPi + AMP + strcoa  (cytosol)
   Genes: smc00592 or smc02162 or smc00965 or smc00261
2. fatty-acid--CoA ligase (tetradecanoate), EC 6.2.1.3
   H+ + ATP + CoA + Myristic acid -> PPi + AMP + Myristoyl-CoA  (cytosol)
   Genes: smc00592 or smc02162 or smc00965 or smc00261

Butirosin and neomycin biosynthesis
1. FMNH2:NADP+ oxidoreductase, EC 1.5.1.-, 1.5.1.29, 1.5.1.38
   H+ + NADPH + FMN -> NADP + FMNH2  (cytosol)
   Genes: smb20573
2. FMNH2:NAD+ oxidoreductase, EC 1.5.1.-, 1.5.1.29, 1.5.1.39
   H+ + NADH + FMN -> NAD + FMNH2  (cytosol)
   Genes: smb20573

aerobic respiration I (cytochrome c)
1. NADH dehydrogenase (ubiquinone-8 ), EC 1.6.5.2, 1.6.5.3, 1.6.5.9
   H+ + NADH + Ubiquinone-8 -> NAD + Ubiquinol-8  (cytosol)
   Genes: smc04452 or smb20861

glycerol-3-phosphate to cytochrome bo oxidase electron transfer
1. glycerol-3-phosphate dehydrogenase (ubiquinone-8), EC 1.1.5.3, 1.1.99.5
   Glycerol-3-phosphate + Ubiquinone-8 -> Glycerone-phosphate + Ubiquinol-8  (cytosol)
   Genes: smc02520
2. glycerol-3-phosphate dehydrogenase (demethylmenaquinone-8), EC 1.1.5.3, 1.1.99.5
   Glycerol-3-phosphate + 2-Demethylmenaquinone 8 -> Glycerone-phosphate + 2-Demethylmenaquinol 8  (cytosol)
   Genes: smc02520

Cyanoamino acid metabolism
1. (5-Glutamyl)-peptide:amino-acid 5-glutamyltransferase, EC 2.3.2.2
   L-Glutamate + L-3-Cyanoalanine <-> H2O + gamma-Glutamyl-beta-cyanoalanine  (cytosol)
   Genes: smb20585
2. Formamide amidohydrolase, EC 3.5.1.49
   H2O + Formamide <-> Formate + NH3  (cytosol)
   Genes: smc04290

Phosphonate and phosphinate metabolism
1. (2-Aminoethyl)phosphonate:pyruvate aminotransferase, EC 2.6.1.37
   Pyruvate + Ciliatine <-> L-Alanine + Phosphonoacetaldehyde  (cytosol)
   Genes: smb21537
2. Phosphonoacetate phosphonohydrolase, EC 3.11.1.2
   H2O + Fosfonet <-> Acetate + Phosphate  (cytosol)
   Genes: smb21538

L-lysine biosynthesis I
1. L-Aspartate-4-semialdehyde hydro-lyase (adding pyruvate and, EC 4.2.1.52
   L-Aspartate4-semialdehyde + Pyruvate -> H+ + 2 H2O + Dihydrodipicolinate  (cytosol)
   Genes: sma0707 or smc02404 or smb20140 or smb21508 or smc03259

superpathway of histidine, purine, and pyrimidine biosynthesis
1. dihydoorotic acid dehydrogenase (quinone8), EC 1.3.3.1, 1.3.5.2
   Ubiquinone-8 + S-Dihydroorotate -> Ubiquinol-8 + Orotate  (cytosol)
   Genes: smc02245

choline-O-sulfate degradation
1. Choline sulfate sulfohydrolase, EC 3.1.6.6
   H2O + Choline sulfate -> H+ + Choline + Sulfate  (cytosol)
   Genes: smc00127

Carbon fixation pathways in prokaryotes
1. Succinate:(acceptor) oxidoreductase, EC 1.3.99.1
   Fumarate + FADH2 <-> Succinate + FAD  (cytosol)
   Genes: smc02466 and smc02465 and smc02464 and smc02463

(aminomethyl)phosphonate degradation
1. Pyrophosphate phosphohydrolase, EC 3.6.1.1
   H2O + PPi -> 2 H+ + 2 Phosphate  (cytosol)
   Genes: smc03239
2. pyrophosphate-energized proton pump, EC 3.6.1.1
   H2O [cytosol] + PPi [cytosol] -> H+ [cytosol] + 2 Phosphate [cytosol] + H+ [extracellular space]
   Genes: smc01780

aminopropanol phosphate biosynthesis II
1. L-2-amino-3-oxobutanoate decarboxylation (spontaneous)
   H+ + L-2-Amino-acetoacetate -> CO2 + Aminoacetone  (cytosol)
   Genes: none (spontaneous)

Tropane, piperidine and pyridine alkaloid biosynthesis
1. 2-Aminoadipate 6-semialdehyde, EC 1.4.1.18
   2-Aminoadipate 6-semialdehyde -> H+ + H2O + delta1-Piperideine-6-L-carboxylate  (cytosol)
   Genes: none (spontaneous)

Lipid A-core biosynthesis (E. coli K-12)
1. heptosyltransferase I (LPS core synthesis), EC 2.4.-.-
   kdo2-lipid a + ADP-L-glycero-D-manno-heptose -> ADP + heptosyl-kdo2-lipidA  (cytosol)
   Genes: unknown gene
2. heptosyltransferase II (LPS core synthesis), EC 2.-.-.-
   ADP-L-glycero-D-manno-heptose + heptosyl-kdo2-lipidA -> ADP + heptosyl-heptosyl-kdo2-lipidA  (cytosol)
   Genes: unknown gene

molybdenum cofactor biosynthesis
1. Molybdate ABC transport, EC 3.6.3.29, 3.A.1.8.-
   ATP [cytosol] + H2O [cytosol] + Molybdate [extracellular space] -> H+ [cytosol] + ADP [cytosol] + Phosphate [cytosol] + Molybdate [cytosol]
   Genes: smc03196 and smc03197 and smc03198

superpathway of fatty acid biosynthesis II (plant)
1. enoyl-[acyl-carrier-protein] reductase (NADH) (n-C16:0), EC 1.3.1.9
   H+ + NADH + (2E)-Hexadecenoyl-[acp] -> NAD + Palmitoyl-ACP  (cytosol)
   Genes: smc00005 and smc00326
2. fatty-acyl-ACP hydrolase, EC 3.1.2.14
   H2O + Palmitoyl-ACP -> H+ + ACP + Palmitate  (cytosol)
   Genes: smc02273

superpathway of trimethylamine degradation
1. L-Glutamate:methylamine ligase (ADP-forming), EC 6.3.4.12
   ATP + L-Glutamate + Methanamine <-> H+ + ADP + Phosphate + N5-Methyl-L-glutamine  (cytosol)
   Genes: smc02613

succinoglycan biosynthesis
1. UDP galactose:undecaprenyl-phosphate galactose phosphotransferase, EC 2.7.8.6
   Undecaprenylphosphate + UDP-galactose <-> UMP + alpha-D-Galactosyl-diphosphoundecaprenol  (cytosol)
   Genes: smb20946